AGORA 1.03 Coprococcus comes ATCC 27758: Ubiquinone and other terpenoid-quinone biosynthesis
Organism: Coprococcus comes ATCC 27758
3 reactions and 2 genes.

- 2-Demethylmenaquinone 8 + S-Adenosyl-L-methionine <=> S-Adenosyl-L-homocysteine + H+ + Menaquinone 8 in the cytosol. S-adenosylmethione:2-demthylmenaquinone methyltransferase (menaquinone 8), encoded by 470146.3.peg.267.
- S-Adenosyl-L-methionine + Demethylphylloquinone <=> S-Adenosyl-L-homocysteine + H+ + phylloquinone in the cytosol. 2-heptaprenyl-1,4-naphthoquinone methyltransferase (EC 2.1.1.163), encoded by 470146.3.peg.267 or 470146.3.peg.267.
- 2-Octaprenylphenol + H+ + NADPH + O2 => 2-Octaprenyl-6-hydroxyphenol + H2O + NADP+ in the cytosol. R04987, encoded by 470146.3.peg.448.